Path2Models BMID000000142326: beta-Alanine metabolism
Organism: Natronococcus occultus SP4
6 reactions and 8 genes.
The model assigns no subsystems; reactions are grouped by the KEGG pathway of their KEGG reaction, so a group may be only a fragment of its pathway. Arrows are two-way because the pipeline did not curate directions.

- H2O + 5,6-dihydrouracil ⇌ H(+) + N-carbamoyl-beta-alaninate in the intracellular. 5,6-Dihydrouracil amidohydrolase (EC 3.5.2.2), encoded by NATOC_RS15055 [Natoc_3149]. KEGG R02269.
- H2O + propane-1,3-diamine + dioxygen ⇌ NH4(+) + hydrogen peroxide + 3-ammoniopropanal in the intracellular. primary-amine oxidase (EC 1.4.3.21, 1.4.3.22, 1.4.3.6), encoded by NATOC_RS02860 [Natoc_0595] or NATOC_RS05755 [Natoc_1202] or NATOC_RS05795 [Natoc_1215]. KEGG R03139.
- CoA + 3-oxopropanoate + NAD(+) ⇌ NADH(2-) + CO(2) + acetyl-CoA(4-) in the intracellular. 3-Oxopropanoate:NAD+ oxidoreductase (decarboxylating, CoA-acetylating) (EC 1.2.1.-, 1.2.1.18, 1.2.1.27), encoded by NATOC_RS15140 [Natoc_3167]. KEGG R00705.
- CO(2) + acetyl-CoA(4-) + NADPH ⇌ CoA + 3-oxopropanoate + NADP(+) in the intracellular. 3-Oxopropanoate:NADP+ oxidoreductase (decarboxylating, CoA-acetylating) (EC 1.2.1.-, 1.2.1.18), encoded by NATOC_RS15140 [Natoc_3167]. KEGG R00706.
- 3-oxopropanoate + L-glutamate ⇌ beta-alanine zwitterion + 2-oxoglutarate in the intracellular. beta-alanine:2-oxoglutarate aminotransferase (EC 2.6.1.19, 2.6.1.55), encoded by NATOC_RS07375 [Natoc_1545] or NATOC_RS12560 [Natoc_2618] or NATOC_RS20785 [Natoc_4347]. KEGG R00908.
- 3-oxopropanoate + L-alanine zwitterion ⇌ beta-alanine zwitterion + pyruvate in the intracellular. L-Alanine:3-oxopropanoate aminotransferase (EC 2.6.1.18), encoded by NATOC_RS07375 [Natoc_1545] or NATOC_RS12560 [Natoc_2618] or NATOC_RS20785 [Natoc_4347]. KEGG R00907.